Reactions with no subsystem in Thioalkalivibrio paradoxus ARh 1 (part 1 of 2)
Subsystem of KBase model GCF_000227685.2, a genome-scale metabolic model of Thioalkalivibrio paradoxus ARh 1. It holds 217 reactions and 192 genes.

reaction | equation | compartment | EC | gene rule | PMID
rxn05250_c0: FACOAL160(ISO) | ATP + CoA + fa6 => PPi + AMP + fa6coa | cytosol | 6.2.1.3 | THITH_RS04135 and THITH_RS06775 and THITH_RS09625 and THITH_RS11495 and THITH_RS04160 and THITH_RS13425 and THITH_RS10925 | -
rxn10219_c0: isohexadecanoyl-1-acylglycerol-3-phosphate O-acyltransferase | fa6coa + 1-isohexadecanoyl-sn-glycerol 3-phosphate => CoA + H+ + 1,2-diisohexadecanoyl-sn-glycerol 3-phosphate | cytosol | 2.3.1.51 | THITH_RS01215 and THITH_RS10970 | -
rxn10225_c0: isohexadecanoyl-phosphatidate cytidylyltransferase | CTP + 1,2-diisohexadecanoyl-sn-glycerol 3-phosphate <=> PPi + H+ + CDP-1,2-diisohexadecanoylglycerol | cytosol | 2.7.7.41 | THITH_RS10100 | -
rxn10231_c0: isohexadecanoyl-CDPdiacylglycerol-serine O-phosphatidyltransferase | L-Serine + CDP-1,2-diisohexadecanoylglycerol => CMP + 2 H+ + Diisohexadecanoylphosphatidylserine | cytosol | 2.7.8.8 | THITH_RS16850 and THITH_RS03535 | -
rxn10237_c0: isohexadecanoyl-phosphatidylserine decarboxylase | 2 H+ + Diisohexadecanoylphosphatidylserine <=> CO2 + Diisohexadecanoylphosphatidylethanolamine | cytosol | 4.1.1.65 | THITH_RS12675 | -
rxn10264_c0: isohexadecanoyl-CDPdiacylglycerol:sn-glycerol-3-phosphate 3-phosphatidyltransferase | Glycerol-3-phosphate + CDP-1,2-diisohexadecanoylglycerol <=> CMP + Diisohexadecanoylphosphatidylglycerophosphate | cytosol | 2.7.8.5 | THITH_RS07465 and THITH_RS07785 | -
rxn10270_c0: isohexadecanoyl-Phosphatidylglycerophosphate phosphohydrolase | H2O + Diisohexadecanoylphosphatidylglycerophosphate => Phosphate + H+ + Diisohexadecanoylphosphatidylglycerol | cytosol | 3.1.3.27 | THITH_RS11240 | -
rxn10342_c0: isohexadecanoyl-cardiolipin synthase | 2 Diisohexadecanoylphosphatidylglycerol <=> Glycerol + Isohexadecanoylcardiolipin (B. subtilis) | cytosol | - | THITH_RS03720 and THITH_RS02765 | -
rxn10336_c0: stearoyl-cardiolipin synthase | 2 Phosphatidylglycerol dioctadecanoyl <=> Glycerol + Stearoylcardiolipin (B. subtilis) | cytosol | - | THITH_RS03720 and THITH_RS02765 | -
rxn10337_c0: isoheptadecanoyl-cardiolipin synthase | 2 Diisoheptadecanoylphosphatidylglycerol <=> Glycerol + Isoheptadecanoylcardiolipin (B. subtilis) | cytosol | - | THITH_RS03720 and THITH_RS02765 | -
rxn10338_c0: anteisoheptadecanoyl-cardiolipin synthase | 2 Dianteisoheptadecanoylphosphatidylglycerol <=> Glycerol + Anteisoheptadecanoylcardiolipin (B. subtilis) | cytosol | - | THITH_RS03720 and THITH_RS02765 | -
rxn10335_c0: myristoyl-cardiolipin synthase | 2 Phosphatidylglycerol ditetradecanoyl <=> Glycerol + Myristoylcardiolipin (B. subtilis) | cytosol | - | THITH_RS03720 and THITH_RS02765 | -
rxn10340_c0: isopentadecanoyl-cardiolipin synthase | 2 Diisopentadecanoylphosphatidylglycerol <=> Glycerol + Isopentadecanoylcardiolipin (B. subtilis) | cytosol | - | THITH_RS03720 and THITH_RS02765 | -
rxn10334_c0: palmitoyl-cardiolipin synthase | 2 Phosphatidylglycerol dihexadecanoyl <=> Glycerol + Palmitoylcardiolipin (B. subtilis) | cytosol | - | THITH_RS03720 and THITH_RS02765 | -
rxn10339_c0: isotetradecanoyl-cardiolipin synthase | 2 Diisotetradecanoylphosphatidylglycerol <=> Glycerol + Isotetradecanoylcardiolipin (B. subtilis) | cytosol | - | THITH_RS03720 and THITH_RS02765 | -
rxn10341_c0: anteisopentadecanoyl-cardiolipin synthase | 2 Dianteisopentadecanoylphosphatidylglycerol <=> Glycerol + Anteisopentadecanoylcardiolipin (B. subtilis) | cytosol | - | THITH_RS03720 and THITH_RS02765 | -
bio1_biomass: GramNegativeBiomass auto biomass | 35.5403 H2O + 40.1102 ATP + 0.00309647 NAD + 0.00309647 NADP + 0.00309647 CoA + 0.00309647 FAD + 0.00309647 Pyridoxal phosphate + 0.00309647 S-Adenosyl-L-methionine + 0.219088 L-Glutamate + 0.00309647 Heme + 0.00309647 Mn2+ + 0.50987 Glycine + 0.00309647 Zn2+ + 0.427934 L-Alanine + 0.135407 GTP + 0.285438 L-Lysine + 0.200831 L-Aspartate + 0.00309647 GSH + 0.00309647 Sulfate + 0.246697 L-Arginine + 0.0841036 CTP + 0.219088 L-Glutamine + 0.179456 L-Serine + 0.00309647 TPP + 0.00309647 Cu2+ + 0.127801 L-Methionine + 0.0908319 UTP + 0.00309647 Ca2+ + 0.0472019 L-Tryptophan + 0.154519 L-Phenylalanine + 0.120677 L-Tyrosine + 0.0761465 L-Cysteine + 0.00309647 Tetrahydrofolate + 0.00309647 Cl- + 0.375389 L-Leucine + 0.010732 dATP + 0.00309647 Putrescine + 0.0792636 L-Histidine + 0.184355 L-Proline + 0.200831 L-Asparagine + 0.00309647 Co2+ + 0.352233 L-Valine + 0.211073 L-Threonine + 0.00309647 Calomide + 0.00309647 10-Formyltetrahydrofolate + 0.00309647 K+ + 0.00309647 Riboflavin + 0.0213039 dGTP + 0.00309647 Mg + 0.00309647 Spermidine + 0.241799 L-Isoleucine + 0.00309647 5-Methyltetrahydrofolate + 0.0213039 dCTP + 0.010732 TTP + 0.00309647 Siroheme + 0.0250106 Bactoprenyl diphosphate + 0.00309647 Fe2+ + 0.00309647 fe3 + 0.00309647 ACP + 0.00309647 2-Demethylmenaquinone 8 + 0.0250106 core oligosaccharide lipid A + 0.00309647 Menaquinone 8 + 0.010648 phosphatidylethanolamine dioctadecanoyl + 0.010648 Phosphatidylglycerol dioctadecanoyl + 0.00309647 Ubiquinone-8 + 0.0250106 Peptidoglycan polymer (n subunits) + 0.010648 Diisoheptadecanoylphosphatidylethanolamine + 0.010648 Dianteisoheptadecanoylphosphatidylethanolamine + 0.010648 Diisoheptadecanoylphosphatidylglycerol + 0.010648 Dianteisoheptadecanoylphosphatidylglycerol + 0.010648 Stearoylcardiolipin (B. subtilis) + 0.010648 Isoheptadecanoylcardiolipin (B. subtilis) + 0.010648 Anteisoheptadecanoylcardiolipin (B. subtilis) + Protein biosynthesis + DNA replication + RNA transcription => 40 ADP + 39.9969 Phosphate + 0.48459 PPi + 40 H+ + 0.00309647 Dimethylbenzimidazole + 0.00309647 Cobinamide + Biomass + 0.00309647 apo-ACP + 0.0250106 Peptidoglycan polymer (n-1 subunits) | cytosol | - | - | -
rxn10195_c0: Teichoic acid (glucose substituted) export | Prenol-45n teichoic acid-glucose substituted + Peptidoglycan polymer (n-1 subunits) <=> H+ + Undecaprenylphosphate + glycerol teichoic acid (n=45), linked, glucose substituted | cytosol | 3.6.3.40 | THITH_RS17130 | -
rxn10194_c0: Teichoic acid (unsubstituted) export | Prenol-45n teichoic acid + Peptidoglycan polymer (n-1 subunits) <=> H+ + Undecaprenylphosphate + glycerol teichoic acid (n=45), linked, unsubstituted | cytosol | 3.6.3.40 | THITH_RS17130 | -
rxn10196_c0: Teichoic acid (D-alanine substituted) export | Prenol-45n teichoic acid-alanine substituted + Peptidoglycan polymer (n-1 subunits) <=> H+ + Undecaprenylphosphate + glycerol teichoic acid (n=45), linked, D-ala substituted | cytosol | 3.6.3.40 | THITH_RS17130 | -
rxn10199_c0: Peptidoglycan subunit synthesis | Undecaprenyl-diphospho-N-acetylmuramoyl--N-acetylglucosamine-L-ala-D-glu-meso-2-6-diaminopimeloyl-D-ala-D-ala + Peptidoglycan polymer (n-1 subunits) <=> Bactoprenyl diphosphate + Peptidoglycan polymer (n subunits) | cytosol | - | THITH_RS08190 and THITH_RS11875 and THITH_RS14450 | -
rxn10258_c0: isohexadecanoyl-Diacylglycerol kinase | ATP + 1,2-Diisohexadecanoyl-sn-glycerol <=> ADP + 1,2-diisohexadecanoyl-sn-glycerol 3-phosphate | cytosol | 2.7.1.107 | THITH_RS11025 | -
rxn10210_c0: isohexadecanoyl-glycerol-3-phosphate O-acyltransferase | Glycerol-3-phosphate + fa6coa => CoA + 1-isohexadecanoyl-sn-glycerol 3-phosphate | cytosol | 2.3.1.15 | THITH_RS07440 and THITH_RS16055 | -
rxn05456_c0: 14-methyl-pentadecanoyl-ACP:[acyl-carrier-protein] transferase | CoA + 2 H+ + 14-methyl-pentadecanoyl-ACP <=> fa6coa + ACP | cytosol | 2.3.1.0 | THITH_RS08460 | -
rxn05457_c0: [Acyl-carrier-protein] acetyltransferase | CoA + Myristoyl-ACP <=> Myristoyl-CoA + ACP | cytosol | - | THITH_RS08460 | -
rxn10203_c0: myristoyl-glycerol-3-phosphate O-acyltransferase | Glycerol-3-phosphate + Myristoyl-CoA => CoA + 1-tetradecanoyl-sn-glycerol 3-phosphate | cytosol | 2.3.1.15 | THITH_RS07440 and THITH_RS16055 | -
rxn10212_c0: myristoyl-1-acylglycerol-3-phosphate O-acyltransferase | H+ + Myristoyl-CoA + 1-tetradecanoyl-sn-glycerol 3-phosphate => CoA + 1,2-ditetradecanoyl-sn-glycerol 3-phosphate | cytosol | 2.3.1.51 | THITH_RS01215 and THITH_RS10970 | -
rxn05459_c0: stearyl-ACP:[acyl-carrier-protein] transferase | CoA + H+ + Octodecanoyl-ACP <=> strcoa + ACP | cytosol | 2.3.1.3 | THITH_RS08460 | -
rxn10213_c0: stearoyl-1-acylglycerol-3-phosphate O-acyltransferase | H+ + strcoa + 1-octadecanoyl-sn-glycerol 3-phosphate => CoA + 1,2-dioctadecanoyl-sn-glycerol 3-phosphate | cytosol | 2.3.1.51 | THITH_RS01215 and THITH_RS10970 | -
rxn05453_c0: 13-methyl-tetra-decanoyl-ACP:[acyl-carrier-protein] transferase | CoA + 2 H+ + 13-methyl-tetra-decanoyl-ACP <=> fa3coa + ACP | cytosol | 2.3.1.0 | THITH_RS08460 | -
rxn10208_c0: isopentadecanoyl-glycerol-3-phosphate O-acyltransferase | Glycerol-3-phosphate + fa3coa => CoA + 1-isopentadecanoyl-sn-glycerol 3-phosphate | cytosol | 2.3.1.15 | THITH_RS07440 and THITH_RS16055 | -
rxn10217_c0: isopentadecanoyl-1-acylglycerol-3-phosphate O-acyltransferase | fa3coa + 1-isopentadecanoyl-sn-glycerol 3-phosphate => CoA + H+ + 1,2-diisopentadecanoyl-sn-glycerol 3-phosphate | cytosol | 2.3.1.51 | THITH_RS01215 and THITH_RS10970 | -
rxn10256_c0: isopentadecanoyl-Diacylglycerol kinase | ATP + 1,2-Diisopentadecanoyl-sn-glycerol <=> ADP + 1,2-diisopentadecanoyl-sn-glycerol 3-phosphate | cytosol | 2.7.1.107 | THITH_RS11025 | -
rxn10223_c0: isopentadecanoyl-phosphatidate cytidylyltransferase | CTP + 1,2-diisopentadecanoyl-sn-glycerol 3-phosphate <=> PPi + H+ + CDP-1,2-diisopentadecanoylglycerol | cytosol | 2.7.7.41 | THITH_RS10100 | -
rxn10262_c0: isopentadecanoyl-CDPdiacylglycerol:sn-glycerol-3-phosphate 3-phosphatidyltransferase | Glycerol-3-phosphate + CDP-1,2-diisopentadecanoylglycerol <=> CMP + Diisopentadecanoylphosphatidylglycerophosphate | cytosol | 2.7.8.5 | THITH_RS07465 and THITH_RS07785 | -
rxn10268_c0: isopentadecanoyl-Phosphatidylglycerophosphate phosphohydrolase | H2O + Diisopentadecanoylphosphatidylglycerophosphate => Phosphate + H+ + Diisopentadecanoylphosphatidylglycerol | cytosol | 3.1.3.27 | THITH_RS11240 | -
rxn10229_c0: isopentadecanoyl-CDPdiacylglycerol-serine O-phosphatidyltransferase | L-Serine + CDP-1,2-diisopentadecanoylglycerol => CMP + 2 H+ + Diisopentadecanoylphosphatidylserine | cytosol | 2.7.8.8 | THITH_RS16850 and THITH_RS03535 | -
rxn10235_c0: isopentadecanoyl-phosphatidylserine decarboxylase | 2 H+ + Diisopentadecanoylphosphatidylserine <=> CO2 + Diisopentadecanoylphosphatidylethanolamine | cytosol | 4.1.1.65 | THITH_RS12675 | -
rxn05358_c0: 2-methylbutanoyl-CoA:[acyl-carrier-protein] transferase | 2-Methylbutyryl-CoA + ACP <=> CoA + H+ + 2-methylbutyryl-ACP | cytosol | 2.3.1.0 | THITH_RS08460 | -
rxn05359_c0: 4-methyl-3-oxo-hexanoyl-ACP:malonyl-[acyl-carrier-protein] C-acyltransferase (decarboxylating) | Malonyl-acyl-carrierprotein- + 2-methylbutyryl-ACP => CO2 + ACP + 4-methyl-3-oxo-hexanoyl-ACP | cytosol | 2.3.1.0 | THITH_RS08445 and THITH_RS07445 | -
rxn05408_c0: 2-methylpropionyl-CoA:[acyl-carrier-protein] transferase | Isobutyryl-CoA + ACP <=> CoA + H+ + isobutyryl-ACP | cytosol | 2.3.1.0 | THITH_RS08460 | -
rxn05409_c0: 2-methylpropionyl-ACP:malonyl-[acyl-carrier-protein] C-acyltransferase (decarboxylating) | Malonyl-acyl-carrierprotein- + isobutyryl-ACP => CO2 + ACP + 4-methyl-3-oxo-pentanoyl-ACP | cytosol | 2.3.1.0 | THITH_RS08445 and THITH_RS07445 | -
rxn05452_c0: 14-methyl-hexa-decanoyl-ACP:[acyl-carrier-protein] transferase | CoA + 2 H+ + 14-methyl-hexa-decanoyl-ACP <=> fa12coa + ACP | cytosol | 2.3.1.0 | THITH_RS08460 | -
rxn10215_c0: anteisoheptadecanoyl-1-acylglycerol-3-phosphate O-acyltransferase | fa12coa + 1-anteisoheptadecanoyl-sn-glycerol 3-phosphate => CoA + H+ + 1,2-dianteisoheptadecanoyl-sn-glycerol 3-phosphate | cytosol | 2.3.1.51 | THITH_RS01215 and THITH_RS10970 | -
rxn10254_c0: anteisoheptadecanoyl-Diacylglycerol kinase | ATP + 1,2-Dianteisoheptadecanoyl-sn-glycerol <=> ADP + 1,2-dianteisoheptadecanoyl-sn-glycerol 3-phosphate | cytosol | 2.7.1.107 | THITH_RS11025 | -
rxn10221_c0: anteisoheptadecanoyl-phosphatidate cytidylyltransferase | CTP + 1,2-dianteisoheptadecanoyl-sn-glycerol 3-phosphate <=> PPi + H+ + CDP-1,2-dianteisoheptadecanoylglycerol | cytosol | 2.7.7.41 | THITH_RS10100 | -
rxn10227_c0: anteisoheptadecanoyl-CDPdiacylglycerol-serine O-phosphatidyltransferase | L-Serine + CDP-1,2-dianteisoheptadecanoylglycerol => CMP + 2 H+ + Dianteisoheptadecanoylphosphatidylserine | cytosol | 2.7.8.8 | THITH_RS16850 and THITH_RS03535 | -
rxn10233_c0: anteisoheptadecanoyl-phosphatidylserine decarboxylase | 2 H+ + Dianteisoheptadecanoylphosphatidylserine <=> CO2 + Dianteisoheptadecanoylphosphatidylethanolamine | cytosol | 4.1.1.65 | THITH_RS12675 | -
rxn10260_c0: anteisoheptadecanoyl-CDPdiacylglycerol:sn-glycerol-3-phosphate 3-phosphatidyltransferase | Glycerol-3-phosphate + CDP-1,2-dianteisoheptadecanoylglycerol <=> CMP + Dianteisoheptadecanoylphosphatidylglycerophosphate | cytosol | 2.7.8.5 | THITH_RS07465 and THITH_RS07785 | -
rxn10266_c0: anteisoheptadecanoyl-Phosphatidylglycerophosphate phosphohydrolase | H2O + Dianteisoheptadecanoylphosphatidylglycerophosphate => Phosphate + H+ + Dianteisoheptadecanoylphosphatidylglycerol | cytosol | 3.1.3.27 | THITH_RS11240 | -
rxn10206_c0: anteisoheptadecanoyl-glycerol-3-phosphate O-acyltransferase | Glycerol-3-phosphate + fa12coa => CoA + 1-anteisoheptadecanoyl-sn-glycerol 3-phosphate | cytosol | 2.3.1.15 | THITH_RS07440 and THITH_RS16055 | -
rxn05451_c0: 12-methyl-tetra-decanoyl-ACP:[acyl-carrier-protein] transferase | CoA + 2 H+ + 12-methyl-tetra-decanoyl-ACP <=> fa4coa + ACP | cytosol | 2.3.1.0 | THITH_RS08460 | -
rxn10209_c0: anteisopentadecanoyl-glycerol-3-phosphate O-acyltransferase | Glycerol-3-phosphate + fa4coa => CoA + 1-anteisopentadecanoyl-sn-glycerol 3-phosphate | cytosol | 2.3.1.15 | THITH_RS07440 and THITH_RS16055 | -
rxn10218_c0: anteisopentadecanoyl-1-acylglycerol-3-phosphate O-acyltransferase | fa4coa + 1-anteisopentadecanoyl-sn-glycerol 3-phosphate => CoA + H+ + 1,2-dianteisopentadecanoyl-sn-glycerol 3-phosphate | cytosol | 2.3.1.51 | THITH_RS01215 and THITH_RS10970 | -
rxn10224_c0: anteisopentadecanoyl-phosphatidate cytidylyltransferase | CTP + 1,2-dianteisopentadecanoyl-sn-glycerol 3-phosphate <=> PPi + H+ + CDP-1,2-dianteisopentadecanoylglycerol | cytosol | 2.7.7.41 | THITH_RS10100 | -
rxn10230_c0: anteisopentadecanoyl-CDPdiacylglycerol-serine O-phosphatidyltransferase | L-Serine + CDP-1,2-dianteisopentadecanoylglycerol => CMP + 2 H+ + Dianteisopentadecanoylphosphatidylserine | cytosol | 2.7.8.8 | THITH_RS16850 and THITH_RS03535 | -
rxn10236_c0: anteisopentadecanoyl-phosphatidylserine decarboxylase | 2 H+ + Dianteisopentadecanoylphosphatidylserine <=> CO2 + Dianteisopentadecanoylphosphatidylethanolamine | cytosol | 4.1.1.65 | THITH_RS12675 | -
rxn10263_c0: anteisopentadecanoyl-CDPdiacylglycerol:sn-glycerol-3-phosphate 3-phosphatidyltransferase | Glycerol-3-phosphate + CDP-1,2-dianteisopentadecanoylglycerol <=> CMP + Dianteisopentadecanoylphosphatidylglycerophosphate | cytosol | 2.7.8.5 | THITH_RS07465 and THITH_RS07785 | -
rxn10269_c0: anteisopentadecanoyl-Phosphatidylglycerophosphate phosphohydrolase | H2O + Dianteisopentadecanoylphosphatidylglycerophosphate => Phosphate + H+ + Dianteisopentadecanoylphosphatidylglycerol | cytosol | 3.1.3.27 | THITH_RS11240 | -
rxn10257_c0: anteisopentadecanoyl-Diacylglycerol kinase | ATP + 1,2-Dianteisopentadecanoyl-sn-glycerol <=> ADP + 1,2-dianteisopentadecanoyl-sn-glycerol 3-phosphate | cytosol | 2.7.1.107 | THITH_RS11025 | -
rxn05455_c0: 12-methyl-tridecanoyl-ACP:[acyl-carrier-protein] transferase | CoA + 2 H+ + 12-methyl-tridecanoyl-ACP <=> fa1coa + ACP | cytosol | 2.3.1.0 | THITH_RS08460 | -
rxn10216_c0: isotetradecanoyl-1-acylglycerol-3-phosphate O-acyltransferase | fa1coa + 1-isotetradecanoyl-sn-glycerol 3-phosphate => CoA + H+ + 1,2-diisotetradecanoyl-sn-glycerol 3-phosphate | cytosol | 2.3.1.51 | THITH_RS01215 and THITH_RS10970 | -
rxn10222_c0: isotetradecanoyl-phosphatidate cytidylyltransferase | CTP + 1,2-diisotetradecanoyl-sn-glycerol 3-phosphate <=> PPi + H+ + CDP-1,2-diisotetradecanoylglycerol | cytosol | 2.7.7.41 | THITH_RS10100 | -
rxn10228_c0: isotetradecanoyl-CDPdiacylglycerol-serine O-phosphatidyltransferase | L-Serine + CDP-1,2-diisotetradecanoylglycerol => CMP + 2 H+ + Diisotetradecanoylphosphatidylserine | cytosol | 2.7.8.8 | THITH_RS16850 and THITH_RS03535 | -
rxn10234_c0: isotetradecanoyl-phosphatidylserine decarboxylase | 2 H+ + Diisotetradecanoylphosphatidylserine <=> CO2 + Diisotetradecanoylphosphatidylethanolamine | cytosol | 4.1.1.65 | THITH_RS12675 | -
rxn10261_c0: isotetradecanoyl-CDPdiacylglycerol:sn-glycerol-3-phosphate 3-phosphatidyltransferase | Glycerol-3-phosphate + CDP-1,2-diisotetradecanoylglycerol <=> CMP + Diisotetradecanoylphosphatidylglycerophosphate | cytosol | 2.7.8.5 | THITH_RS07465 and THITH_RS07785 | -
rxn10267_c0: isotetradecanoyl-Phosphatidylglycerophosphate phosphohydrolase | H2O + Diisotetradecanoylphosphatidylglycerophosphate => Phosphate + H+ + Diisotetradecanoylphosphatidylglycerol | cytosol | 3.1.3.27 | THITH_RS11240 | -
rxn10255_c0: isotetradecanoyl-Diacylglycerol kinase | ATP + 1,2-Diisotetradecanoyl-sn-glycerol <=> ADP + 1,2-diisotetradecanoyl-sn-glycerol 3-phosphate | cytosol | 2.7.1.107 | THITH_RS11025 | -
rxn10207_c0: isotetradecanoyl-glycerol-3-phosphate O-acyltransferase | Glycerol-3-phosphate + fa1coa => CoA + 1-isotetradecanoyl-sn-glycerol 3-phosphate | cytosol | 2.3.1.15 | THITH_RS07440 and THITH_RS16055 | -
rxn05454_c0: 15-methyl-hexa-decanoyl-ACP:[acyl-carrier-protein] transferase | CoA + 2 H+ + 15-methyl-hexa-decanoyl-ACP <=> fa11coa + ACP | cytosol | 2.3.1.0 | THITH_RS08460 | -
rxn10205_c0: isoheptadecanoyl-glycerol-3-phosphate O-acyltransferase | Glycerol-3-phosphate + fa11coa => CoA + 1-isoheptadecanoyl-sn-glycerol 3-phosphate | cytosol | 2.3.1.15 | THITH_RS07440 and THITH_RS16055 | -
rxn10214_c0: isoheptadecanoyl-1-acylglycerol-3-phosphate O-acyltransferase | fa11coa + 1-isoheptadecanoyl-sn-glycerol 3-phosphate => CoA + H+ + 1,2-diisoheptadecanoyl-sn-glycerol 3-phosphate | cytosol | 2.3.1.51 | THITH_RS01215 and THITH_RS10970 | -
rxn10253_c0: isoheptadecanoyl-Diacylglycerol kinase | ATP + 1,2-Diisoheptadecanoyl-sn-glycerol <=> ADP + 1,2-diisoheptadecanoyl-sn-glycerol 3-phosphate | cytosol | 2.7.1.107 | THITH_RS11025 | -
rxn10220_c0: isoheptadecanoyl-phosphatidate cytidylyltransferase | CTP + 1,2-diisoheptadecanoyl-sn-glycerol 3-phosphate <=> PPi + H+ + CDP-1,2-diisoheptadecanoylglycerol | cytosol | 2.7.7.41 | THITH_RS10100 | -
rxn10226_c0: isoheptadecanoyl-CDPdiacylglycerol-serine O-phosphatidyltransferase | L-Serine + CDP-1,2-diisoheptadecanoylglycerol => CMP + 2 H+ + Diisoheptadecanoylphosphatidylserine | cytosol | 2.7.8.8 | THITH_RS16850 and THITH_RS03535 | -
rxn10232_c0: isoheptadecanoyl-phosphatidylserine decarboxylase | 2 H+ + Diisoheptadecanoylphosphatidylserine <=> CO2 + Diisoheptadecanoylphosphatidylethanolamine | cytosol | 4.1.1.65 | THITH_RS12675 | -
rxn10259_c0: isoheptadecanoyl-CDPdiacylglycerol:sn-glycerol-3-phosphate 3-phosphatidyltransferase | Glycerol-3-phosphate + CDP-1,2-diisoheptadecanoylglycerol <=> CMP + Diisoheptadecanoylphosphatidylglycerophosphate | cytosol | 2.7.8.5 | THITH_RS07465 and THITH_RS07785 | -
rxn10265_c0: isoheptadecanoyl-Phosphatidylglycerophosphate phosphohydrolase | H2O + Diisoheptadecanoylphosphatidylglycerophosphate => Phosphate + H+ + Diisoheptadecanoylphosphatidylglycerol | cytosol | 3.1.3.27 | THITH_RS11240 | -
rxn05383_c0: 3-methylbutanoyl-CoA:[acyl-carrier-protein] transferase | Isovaleryl-CoA + ACP <=> CoA + H+ + isovaleryl-ACP | cytosol | 2.3.1.0 | THITH_RS08460 | -
rxn05384_c0: 3-methylbutanoyl-ACP:malonyl-[acyl-carrier-protein] C-acyltransferase (decarboxylating) | Malonyl-acyl-carrierprotein- + isovaleryl-ACP => CO2 + ACP + 5-methyl-3-oxo-hexanoyl-ACP | cytosol | 2.3.1.0 | THITH_RS08445 and THITH_RS07445 | -
rxn05385_c0: 5-methyl-3-oxo-hexanoyl-ACP:NADP+ oxidoreductase | NADPH + H+ + 5-methyl-3-oxo-hexanoyl-ACP <=> NADP + 5-methyl-3-hydroxy-hexanoyl-ACP | cytosol | 1.1.1.0 | THITH_RS04565 and THITH_RS08455 | -
rxn05386_c0: 5-methyl-3-hydroxy-hexanoyl-ACP hydro-lyase | 5-methyl-3-hydroxy-hexanoyl-ACP => H2O + 5-methyl-trans-hex-2-enoyl-ACP | cytosol | 4.2.1.0 | - | -
rxn05439_c0: 5-methyl-trans-hex-2-enoyl-ACP:NAD+ oxidoreductase (A-specific) | NADH + H+ + 5-methyl-trans-hex-2-enoyl-ACP => NAD + 5-methyl-hexanoyl-ACP | cytosol | 1.3.1.0 | THITH_RS12790 and THITH_RS07510 | -
rxn05388_c0: 5-methyl-hexanoyl-ACP:malonyl-[acyl-carrier-protein] C-acyltransferase (decarboxylating) | Malonyl-acyl-carrierprotein- + 5-methyl-hexanoyl-ACP => CO2 + ACP + 7-methyl-3-oxo-octanoyl-ACP | cytosol | 2.3.1.0 | THITH_RS08445 and THITH_RS07445 | -
rxn05389_c0: 7-methyl-3-oxo-octanoyl-ACP:NADP+ oxidoreductase | NADPH + H+ + 7-methyl-3-oxo-octanoyl-ACP <=> NADP + 7-methyl-3-hydroxy-octanoyl-ACP | cytosol | 1.1.1.0 | THITH_RS04565 and THITH_RS08455 | -
rxn05390_c0: 7-methyl-3-hydroxy-octanoyl-ACP hydro-lyase | 7-methyl-3-hydroxy-octanoyl-ACP => H2O + 7-methyl-trans-oct-2-enoyl-ACP | cytosol | 4.2.1.0 | - | -
rxn05440_c0: 7-methyl-trans-oct-2-enoyl-ACP:NAD+ oxidoreductase (A-specific) | NADH + H+ + 7-methyl-trans-oct-2-enoyl-ACP => NAD + 7-methyl-octanoyl-ACP | cytosol | 1.3.1.0 | THITH_RS12790 and THITH_RS07510 | -
rxn05392_c0: 7-methyl-octanoyl-ACP:malonyl-[acyl-carrier-protein] C-acyltransferase (decarboxylating) | Malonyl-acyl-carrierprotein- + 7-methyl-octanoyl-ACP => CO2 + ACP + 9-methyl-3-oxo-decanoyl-ACP | cytosol | 2.3.1.0 | THITH_RS08445 and THITH_RS07445 | -
rxn05393_c0: 9-methyl-3-oxo-decanoyl-ACP:NADP+ oxidoreductase | NADPH + H+ + 9-methyl-3-oxo-decanoyl-ACP <=> NADP + 9-methyl-3-hydroxy-decanoyl-ACP | cytosol | 1.1.1.0 | THITH_RS04565 and THITH_RS08455 | -
rxn05394_c0: 9-methyl-3-hydroxy-decanoyl-ACP hydro-lyase | 9-methyl-3-hydroxy-decanoyl-ACP => H2O + 9-methyl-trans-dec-2-enoyl-ACP | cytosol | 4.2.1.0 | - | -
rxn05441_c0: 9-methyl-trans-dec-2-enoyl-ACP:NAD+ oxidoreductase (A-specific) | NADH + H+ + 9-methyl-trans-dec-2-enoyl-ACP => NAD + 9-methyl-decanoyl-ACP | cytosol | 1.3.1.0 | THITH_RS12790 and THITH_RS07510 | -
rxn05396_c0: 9-methyl-decanoyl-ACP:malonyl-[acyl-carrier-protein] C-acyltransferase (decarboxylating) | Malonyl-acyl-carrierprotein- + 9-methyl-decanoyl-ACP => CO2 + ACP + 11-methyl-3-oxo-dodecanoyl-ACP | cytosol | 2.3.1.0 | THITH_RS08445 and THITH_RS07445 | -
rxn05397_c0: 11-methyl-3-oxo-dodecanoyl-ACP:NADP+ oxidoreductase | NADPH + H+ + 11-methyl-3-oxo-dodecanoyl-ACP <=> NADP + 11-methyl-3-hydroxy-dodecanoyl-ACP | cytosol | 1.1.1.0 | THITH_RS04565 and THITH_RS08455 | -
rxn05398_c0: 11-methyl-3-hydroxy-dodecanoyl-ACP hydro-lyase | 11-methyl-3-hydroxy-dodecanoyl-ACP => H2O + 11-methyl-trans-dodec-2-enoyl-ACP | cytosol | 4.2.1.0 | - | -
rxn05442_c0: 11-methyl-trans-dodec-2-enoyl-ACP:NAD+ oxidoreductase (A-specific) | NADH + H+ + 11-methyl-trans-dodec-2-enoyl-ACP => NAD + 11-methyl-dodecanoyl-ACP | cytosol | 1.3.1.0 | THITH_RS12790 and THITH_RS07510 | -
rxn05400_c0: 11-methyl-dodecanoyl-ACP:malonyl-[acyl-carrier-protein] C-acyltransferase (decarboxylating) | Malonyl-acyl-carrierprotein- + 11-methyl-dodecanoyl-ACP => CO2 + ACP + 13-methyl-3-oxo-tetra-decanoyl-ACP | cytosol | 2.3.1.0 | THITH_RS08445 and THITH_RS07445 | -
rxn05401_c0: 13-methyl-3-oxo-tetra-decanoyl-ACP:NADP+ oxidoreductase | NADPH + H+ + 13-methyl-3-oxo-tetra-decanoyl-ACP <=> NADP + 13-methyl-3-hydroxy-tetra-decanoyl-ACP | cytosol | 1.1.1.0 | THITH_RS04565 and THITH_RS08455 | -
rxn05402_c0: 13-methyl-3-hydroxy-tetra-decanoyl-ACP hydro-lyase | 13-methyl-3-hydroxy-tetra-decanoyl-ACP => H2O + 13-methyl-trans-tetra-dec-2-enoyl-ACP | cytosol | 4.2.1.0 | - | -
rxn05443_c0: 13-methyl-trans-tetra-dec-2-enoyl-ACP:NAD+ oxidoreductase (A-specific) | NADH + H+ + 13-methyl-trans-tetra-dec-2-enoyl-ACP => NAD + 13-methyl-tetra-decanoyl-ACP | cytosol | 1.3.1.0 | THITH_RS12790 and THITH_RS07510 | -
rxn05404_c0: 13-methyl-tetra-decanoyl-ACP:malonyl-[acyl-carrier-protein] C-acyltransferase (decarboxylating) | Malonyl-acyl-carrierprotein- + 13-methyl-tetra-decanoyl-ACP => CO2 + ACP + 15-methyl-3-oxo-hexa-decanoyl-ACP | cytosol | 2.3.1.0 | THITH_RS08445 and THITH_RS07445 | -
rxn05405_c0: 15-methyl-3-oxo-hexa-decanoyl-ACP:NADP+ oxidoreductase | NADPH + H+ + 15-methyl-3-oxo-hexa-decanoyl-ACP <=> NADP + 15-methyl-3-hydroxy-hexa-decanoyl-ACP | cytosol | 1.1.1.0 | THITH_RS04565 and THITH_RS08455 | -
rxn05406_c0: 15-methyl-3-hydroxy-hexa-decanoyl-ACP hydro-lyase | 15-methyl-3-hydroxy-hexa-decanoyl-ACP => H2O + 15-methyl-trans-hexa-dec-2-enoyl-ACP | cytosol | 4.2.1.0 | - | -
rxn05444_c0: 15-methyl-trans-hexa-dec-2-enoyl-ACP:NAD+ oxidoreductase (A-specific) | NADH + H+ + 15-methyl-trans-hexa-dec-2-enoyl-ACP => NAD + 15-methyl-hexa-decanoyl-ACP | cytosol | 1.3.1.0 | THITH_RS12790 and THITH_RS07510 | -
rxn05410_c0: 4-methyl-3-oxo-pentanoyl-ACP:NADP+ oxidoreductase | NADPH + H+ + 4-methyl-3-oxo-pentanoyl-ACP <=> NADP + 4-methyl-3-hydroxy-pentanoyl-ACP | cytosol | 1.1.1.0 | THITH_RS04565 and THITH_RS08455 | -
rxn05360_c0: 4-methyl-3-oxo-hexanoyl-ACP:NADP+ oxidoreductase | NADPH + H+ + 4-methyl-3-oxo-hexanoyl-ACP <=> NADP + 4-methyl-3-hydroxy-hexanoyl-ACP | cytosol | 1.1.1.0 | THITH_RS04565 and THITH_RS08455 | -
rxn05361_c0: 4-methyl-3-hydroxy-hexanoyl-ACP hydro-lyase | 4-methyl-3-hydroxy-hexanoyl-ACP => H2O + 4-methyl-trans-hex-2-enoyl-ACP | cytosol | 4.2.1.0 | - | -